Glycerophospholipid metabolism in Staphylococcus aureus subsp aureus COL (part 2 of 2)
Subsystem of AGORA2 Staphylococcus aureus subsp aureus COL, a genome-scale metabolic model of Staphylococcus aureus subsp aureus COL, version 2.01. It holds 161 reactions and 23 genes.

- CDP-1,2-diisotetradecanoylglycerol (12-methyl-tridecanoyl, iso-C14) + Glycerol 3-phosphate => CMP + H+ + Phosphatidylglycerophosphate (12-methyltridecanoyl, iso-C14) in the cytosol. isotetradecanoyl-CDPdiacylglycerolsn-glycerol-3-phosphate 3-phosphatidyltransferase (EC 2.7.8.5), encoded by SACOL_RS06645.
- Glycerol 3-phosphate + H+ + fa3coa,Iso-C15:0 CoA Isopentadecanoyl-CoA => 1-isopentadecanoyl-sn-glycerol 3-phosphate (13-methyl-tetradecanoyl, iso-C15) + CoA in the cytosol. isopentadecanoyl-glycerol-3-phosphate O-acyltransferase (EC 2.3.1.15), encoded by SACOL_RS07065 and SACOL_RS06355.
- 1-isopentadecanoyl-sn-glycerol 3-phosphate (13-methyl-tetradecanoyl, iso-C15) + fa3coa,Iso-C15:0 CoA Isopentadecanoyl-CoA => CoA + H+ + 1,2-diisopentadecanoyl-sn-glycerol 3-phosphate (13-methyl-tetradecanoyl, iso-C15) in the cytosol. isopentadecanoyl-1-acylglycerol-3-phosphate O-acyltransferase (EC 2.3.1.51), encoded by SACOL_RS09090.
- CTP + H+ + 1,2-diisopentadecanoyl-sn-glycerol 3-phosphate (13-methyl-tetradecanoyl, iso-C15) => CDP-1,2-diisopentadecanoylglycerol (13-methyl-tetradecanoyl, iso-C15) + Diphosphate in the cytosol. isopentadecanoyl-phosphatidate cytidylyltransferase (EC 2.7.7.41), encoded by SACOL_RS06535.
- CDP-1,2-diisopentadecanoylglycerol (13-methyl-tetradecanoyl, iso-C15) + Glycerol 3-phosphate => CMP + H+ + Phosphatidylglycerophosphate (13-methyltetradecanoyl, iso-C15) in the cytosol. isopentadecanoyl-CDPdiacylglycerolsn-glycerol-3-phosphate 3-phosphatidyltransferase (EC 2.7.8.5), encoded by SACOL_RS06645.
- Glycerol 3-phosphate + H+ + fa6coa,Iso-C16:0 CoA Isohexadecanoyl-CoA => 1-isohexadecanoyl-sn-glycerol 3-phosphate (14-methyl-pentadecanoyl, iso-C16) + CoA in the cytosol. isohexadecanoyl-glycerol-3-phosphate O-acyltransferase (EC 2.3.1.15), encoded by SACOL_RS06355 and SACOL_RS07065.
- 1-isohexadecanoyl-sn-glycerol 3-phosphate (14-methyl-pentadecanoyl, iso-C16) + fa6coa,Iso-C16:0 CoA Isohexadecanoyl-CoA => CoA + H+ + 1,2-diisohexadecanoyl-sn-glycerol 3-phosphate (14-methyl-pentadecanoyl, iso-C16) in the cytosol. isohexadecanoyl-1-acylglycerol-3-phosphate O-acyltransferase (EC 2.3.1.51), encoded by SACOL_RS09090.
- CTP + H+ + 1,2-diisohexadecanoyl-sn-glycerol 3-phosphate (14-methyl-pentadecanoyl, iso-C16) => CDP-1,2-diisohexadecanoylglycerol (14-methyl-pentadecanoyl, iso-C16) + Diphosphate in the cytosol. isohexadecanoyl-phosphatidate cytidylyltransferase (EC 2.7.7.41), encoded by SACOL_RS06535.
- CDP-1,2-diisohexadecanoylglycerol (14-methyl-pentadecanoyl, iso-C16) + Glycerol 3-phosphate => CMP + H+ + Phosphatidylglycerophosphate (14-methylpentadecanoyl, iso-C16) in the cytosol. isohexadecanoyl-CDPdiacylglycerolsn-glycerol-3-phosphate 3-phosphatidyltransferase (EC 2.7.8.5), encoded by SACOL_RS06645.
- Glycerol 3-phosphate + fa11coa, Iso-C17:0 CoA Isoheptadecanoyl-CoA => 1-isoheptadecanoyl-sn-glycerol 3-phosphate (15-methyl-hexadecanoyl, iso-C17) + CoA in the cytosol. isoheptadecanoyl-glycerol-3-phosphate O-acyltransferase (EC 2.3.1.15), encoded by SACOL_RS07065 and SACOL_RS06355.
- 1-isoheptadecanoyl-sn-glycerol 3-phosphate (15-methyl-hexadecanoyl, iso-C17) + fa11coa, Iso-C17:0 CoA Isoheptadecanoyl-CoA => CoA + 1,2-diisoheptadecanoyl-sn-glycerol 3-phosphate (15-methyl-hexadecanoyl, iso-C17) in the cytosol. isoheptadecanoyl-1-acylglycerol-3-phosphate O-acyltransferase (EC 2.3.1.51), encoded by SACOL_RS09090.
- CTP + H+ + 1,2-diisoheptadecanoyl-sn-glycerol 3-phosphate (15-methyl-hexadecanoyl, iso-C17) => CDP-1,2-diisoheptadecanoylglycerol (15-methyl-hexadecanoyl, iso-C17) + Diphosphate in the cytosol. isoheptadecanoyl-phosphatidate cytidylyltransferase (EC 2.7.7.41), encoded by SACOL_RS06535.
- CDP-1,2-diisoheptadecanoylglycerol (15-methyl-hexadecanoyl, iso-C17) + Glycerol 3-phosphate => CMP + H+ + Phosphatidylglycerophosphate (15-methyl-hexadecanoyl, iso-C17) in the cytosol. isoheptadecanoyl-CDPdiacylglycerolsn-glycerol-3-phosphate 3-phosphatidyltransferase (EC 2.7.8.5), encoded by SACOL_RS06645.
- H2O + Phosphatidylglycerophosphate (15-methyl-hexadecanoyl, iso-C17) => Phosphatidylglycerol (15-methyl-hexadecanoyl, iso-C17) + phosphate in the cytosol. isoheptadecanoyl-Phosphatidylglycerophosphate phosphohydrolase (EC 3.1.3.27), no gene assigned.
- CDP-1,2-diisoheptadecanoylglycerol (15-methyl-hexadecanoyl, iso-C17) + L-serine => CMP + H+ + Phosphatidylserine (15-methyl-hexadecanoyl, iso-C17) in the cytosol. isoheptadecanoyl-CDPdiacylglycerol-serine O-phosphatidyltransferase (EC 2.7.8.8), no gene assigned.
- H+ + Phosphatidylserine (15-methyl-hexadecanoyl, iso-C17) => CO2 + Phosphatidylethanolamine (15-methyl-hexadecanoyl, iso-C17) in the cytosol. isoheptadecanoyl-phosphatidylserine decarboxylase (EC 4.1.1.65), no gene assigned.
- H2O + 1,2-diisoheptadecanoyl-sn-glycerol 3-phosphate (15-methyl-hexadecanoyl, iso-C17) => 1,2-Diisoheptadecanoyl-sn-glycerol + phosphate in the cytosol. isoheptadecanoyl-phosphatidic acid phosphatase (EC 3.1.3.4), no gene assigned.
- 1,2-Diisoheptadecanoyl-sn-glycerol + ATP => ADP + H+ + 1,2-diisoheptadecanoyl-sn-glycerol 3-phosphate (15-methyl-hexadecanoyl, iso-C17) in the cytosol. isoheptadecanoyl-Diacylglycerol kinase (EC 2.7.1.107), encoded by SACOL_RS08290.
- CTP + Glycerol 3-phosphate + H+ => CDPglycerol + Diphosphate in the cytosol. glycerol-3-phosphate cytidylyltransferase (EC 2.7.7.39), encoded by SACOL_RS03590.
- Glycerol 3-phosphate + NAD+ <=> Dihydroxyacetone phosphate + H+ + NADH in the cytosol. Glycerol-3-Phosphate Dehydrogenase (NAD) (EC 1.1.1.94), encoded by SACOL_RS07710.
- Dihydroxyacetone phosphate + H2O => glycerone + phosphate in the cytosol. Alkaline Phosphatase (EC 3.1.3.1), encoded by SACOL_RS13875.
- Glycerol 3-phosphate + NADP+ => Dihydroxyacetone phosphate + H+ + NADPH in the cytosol. glycerol-3-phosphate dehydrogenase (NADP) (EC 1.1.1.94), encoded by SACOL_RS07710.
- Glycerol 3-phosphate + Ubiquinone-8 => Dihydroxyacetone phosphate + Ubiquinol-8 in the cytosol. glycerol-3-phosphate dehydrogenase (ubiquinone-8) (EC 1.1.99.5), encoded by SACOL_RS06730.
- Glycerol 3-phosphate + Menaquinone 8 => Dihydroxyacetone phosphate + Menaquinol 8 in the cytosol. glycerol-3-phosphate dehydrogenase (menaquinone-8) (EC 1.1.99.5), encoded by SACOL_RS06730.
- 2-Demethylmenaquinone 8 + Glycerol 3-phosphate => 2-Demethylmenaquinol 8 + Dihydroxyacetone phosphate in the cytosol. glycerol-3-phosphate dehydrogenase (demethylmenaquinone-8) (EC 1.1.99.5), encoded by SACOL_RS06730.
- FAD + Glycerol 3-phosphate => Dihydroxyacetone phosphate + FADH2 in the cytosol. glycerol 3 phosphate dehydrogenase FAD irreversible, encoded by SACOL_RS06730.
- CDP-1,2-dioctadecanoylglycerol + L-serine => CMP + H+ + phosphatidylserine (dioctadecanoyl, n-C18:0) in the cytosol. Phosphatidylserine syntase (n-C18:0) (EC 2.7.8.8), no gene assigned.
- H+ + phosphatidylserine (dioctadecanoyl, n-C18:0) => CO2 + phosphatidylethanolamine (dioctadecanoyl, n-C18:0) in the cytosol. Phosphatidylserine decarboxylase (n-C18:0) (EC 4.1.1.65), no gene assigned.
- 1,2-Dianteisopentadecanoyl-sn-glycerol + UDPglucose <=> H+ + Monoglucosyl-1,2 dianteisopentadecanoylglycerol + UDP in the cytosol. anteisopentadecanoyl-UDP-glucosyltransferase (monoglucosyl), encoded by SACOL_RS05215.
- Monoglucosyl-1,2 dianteisopentadecanoylglycerol + UDPglucose <=> Diglucosyl-1,2 dianteisopentadecanoylglycerol + H+ + UDP in the cytosol. anteisopentadecanoyl-UDP-glucosyltransferase (diglucosyl), encoded by SACOL_RS05215.
- Acetyl-CoA + H2O + 2,3,4,5-Tetrahydrodipicolinate <=> N Acetyl L 2 amino 6 oxopimelate + CoA in the cytosol. apolipoprotein N acyl transferase (EC 2.3.1.-), encoded by 93062.4.1227.peg.
- ATP + CoA + Pimelate => AMP + Pimeloyl-CoA + Diphosphate in the cytosol. 6-carboxyhexanoate-CoA ligase (EC 6.2.1.14), no gene assigned.
- 1,2-Diacyl-sn-glycerol (didodecanoyl, n-C12:0) + ATP => ADP + H+ + 1,2-didodecanoyl-sn-glycerol 3-phosphate in the cytosol. diacylglycerol kinase (n-C12:0) (EC 2.7.1.107), encoded by SACOL_RS08290.
- 1,2-Diacyl-sn-glycerol (ditetradecanoyl, n-C14:0) + ATP => ADP + H+ + 1,2-ditetradecanoyl-sn-glycerol 3-phosphate in the cytosol. diacylglycerol kinase (n-C14:0) (EC 2.7.1.107), encoded by SACOL_RS08290.
- 1,2-Diacyl-sn-glycerol (ditetradec-7-enoyl, n-C14:1) + ATP => ADP + H+ + 1,2-ditetradec-7-enoyl-sn-glycerol 3-phosphate in the cytosol. diacylglycerol kinase (n-C14:1) (EC 2.7.1.107), encoded by SACOL_RS08290.
- 1,2-Diacyl-sn-glycerol (dihexadecanoyl, n-C16:0) + ATP => ADP + H+ + 1,2-dihexadecanoyl-sn-glycerol 3-phosphate in the cytosol. diacylglycerol kinase (n-C16:0) (EC 2.7.1.107), encoded by SACOL_RS08290.
- 1,2-Diacyl-sn-glycerol (dihexadec-9-enoyl, n-C16:1) + ATP => ADP + H+ + 1,2-dihexadec-9-enoyl-sn-glycerol 3-phosphate in the cytosol. diacylglycerol kinase (n-C16:1) (EC 2.7.1.107), encoded by SACOL_RS08290.
- 1,2-Diacyl-sn-glycerol (dioctadec-11-enoyl, n-C18:1) + ATP => ADP + H+ + 1,2-dioctadec-11-enoyl-sn-glycerol 3-phosphate in the cytosol. diacylglycerol kinase (n-C18:1) (EC 2.7.1.107), encoded by SACOL_RS08290.
- sn-Glycero-3-phosphocholine + H2O => Choline + Glycerol 3-phosphate + H+ in the cytosol. Glycerophosphodiester Phosphodiesterase (Glycerophosphocholine) (EC 3.1.4.2, 3.1.4.46), encoded by (SACOL_RS05770 or SACOL_RS00175) or (SACOL_RS04935 or SACOL_RS01055 or SACOL_RS09055).
- 1,2-Dianteisopentadecanoyl-sn-glycerol + ATP => ADP + H+ + 1,2-dianteisopentadecanoyl-sn-glycerol 3-phosphate (12-methyl-tetradecanoyl, anteiso-C15) in the cytosol. anteisopentadecanoyl-Diacylglycerol kinase (EC 2.7.1.107), encoded by SACOL_RS08290.
- 1,2-Diisohexadecanoyl-sn-glycerol + ATP => ADP + H+ + 1,2-diisohexadecanoyl-sn-glycerol 3-phosphate (14-methyl-pentadecanoyl, iso-C16) in the cytosol. isohexadecanoyl-Diacylglycerol kinase (EC 2.7.1.107), encoded by SACOL_RS08290.
- 1,2-Diisopentadecanoyl-sn-glycerol + ATP => ADP + H+ + 1,2-diisopentadecanoyl-sn-glycerol 3-phosphate (13-methyl-tetradecanoyl, iso-C15) in the cytosol. isopentadecanoyl-Diacylglycerol kinase (EC 2.7.1.107), encoded by SACOL_RS08290.
- 1,2-Diisotetradecanoyl-sn-glycerol + ATP => ADP + H+ + 1,2-diisotetradecanoyl-sn-glycerol 3-phosphate (12-methyl-tridecanoyl, iso-C14) in the cytosol. isotetradecanoyl-Diacylglycerol kinase (EC 2.7.1.107), encoded by SACOL_RS08290.
- 1-Acyl-sn-glycero-3-phosphoethanolamine (n-C12:0) + H2O => laurate + sn-Glycero-3-phosphoethanolamine + H+ in the cytosol. Lysophospholipase L1 (2-acylglycerophosphoethanolamine, n-C12:0) (EC 3.1.1.5), encoded by SACOL_RS09300 or SACOL_RS06735.
- sn-Glycero-3-phosphoethanolamine + H2O => Ethanolamine + Glycerol 3-phosphate + H+ in the cytosol. Glycerophosphodiester phosphodiesterase (Glycerophosphoethanolamine) (EC 3.1.4.46), encoded by (SACOL_RS05770 or SACOL_RS00175) or (SACOL_RS04935 or SACOL_RS09055 or SACOL_RS01055).
- 1-Acyl-sn-glycero-3-phosphoethanolamine (n-C14:0) + H2O => sn-Glycero-3-phosphoethanolamine + H+ + tetradecanoate (n-C14:0) in the cytosol. Lysophospholipase L1 (2-acylglycerophosphoethanolamine, n-C14:0) (EC 3.1.1.5), encoded by SACOL_RS09300 or SACOL_RS06735.
- 1-Acyl-sn-glycero-3-phosphoethanolamine (n-C14:1) + H2O => sn-Glycero-3-phosphoethanolamine + H+ + tetradecenoate (n-C14:1) in the cytosol. Lysophospholipase L1 (2-acylglycerophosphoethanolamine, n-C14:1) (EC 3.1.1.5), encoded by SACOL_RS09300 or SACOL_RS06735.
- 1-Acyl-sn-glycero-3-phosphoethanolamine (n-C16:0) + H2O => sn-Glycero-3-phosphoethanolamine + H+ + Hexadecanoate (n-C16:0) in the cytosol. Lysophospholipase L1 (2-acylglycerophosphoethanolamine, n-C16:0) (EC 3.1.1.5), encoded by SACOL_RS09300 or SACOL_RS06735.
- 1-Acyl-sn-glycero-3-phosphoethanolamine (n-C16:1) + H2O => sn-Glycero-3-phosphoethanolamine + H+ + Hexadecenoate (n-C16:1) in the cytosol. Lysophospholipase L1 (2-acylglycerophosphoethanolamine, n-C16:1) (EC 3.1.1.5), encoded by SACOL_RS06735 or SACOL_RS09300.
- 1-Acyl-sn-glycero-3-phosphoethanolamine (n-C18:0) + H2O => sn-Glycero-3-phosphoethanolamine + H+ + octadecanoate (n-C18:0) in the cytosol. Lysophospholipase L1 (2-acylglycerophosphoethanolamine, n-C18:0) (EC 3.1.1.5), encoded by SACOL_RS09300 or SACOL_RS06735.
- 1-Acyl-sn-glycero-3-phosphoethanolamine (n-C18:1) + H2O => sn-Glycero-3-phosphoethanolamine + H+ + octadecenoate (n-C18:1) in the cytosol. Lysophospholipase L1 (2-acylglycerophosphoethanolamine, n-C18:1) (EC 3.1.1.5), encoded by SACOL_RS09300 or SACOL_RS06735.
- 1-Acyl-sn-glycero-3-phosphoglycerol (n-C12:0) + H2O => laurate + Glycerophosphoglycerol + H+ in the cytosol. Lysophospholipase L1 (2-acylglycerophosphoglycerol, n-C12:0) (EC 3.1.1.5), encoded by SACOL_RS09300 or SACOL_RS06735.
- Glycerophosphoglycerol + H2O => Glycerol 3-phosphate + Glycerol + H+ in the cytosol. Glycerophosphodiester phosphodiesterase (Glycerophosphoglycerol) (EC 3.1.4.46), encoded by (SACOL_RS05770 or SACOL_RS00175) or (SACOL_RS01055 or SACOL_RS09055 or SACOL_RS04935).
- 1-Acyl-sn-glycero-3-phosphoglycerol (n-C14:0) + H2O => Glycerophosphoglycerol + H+ + tetradecanoate (n-C14:0) in the cytosol. Lysophospholipase L1 (2-acylglycerophosphoglycerol, n-C14:0) (EC 3.1.1.5), encoded by SACOL_RS09300 or SACOL_RS06735.
- 1-Acyl-sn-glycero-3-phosphoglycerol (n-C14:1) + H2O => Glycerophosphoglycerol + H+ + tetradecenoate (n-C14:1) in the cytosol. Lysophospholipase L1 (2-acylglycerophosphoglycerol, n-C14:1) (EC 3.1.1.5), encoded by SACOL_RS09300 or SACOL_RS06735.
- 1-Acyl-sn-glycero-3-phosphoglycerol (n-C16:0) + H2O => Glycerophosphoglycerol + H+ + Hexadecanoate (n-C16:0) in the cytosol. Lysophospholipase L1 (2-acylglycerophosphoglycerol, n-C16:0) (EC 3.1.1.5), encoded by SACOL_RS06735 or SACOL_RS09300.
- 1-Acyl-sn-glycero-3-phosphoglycerol (n-C16:1) + H2O => Glycerophosphoglycerol + H+ + Hexadecenoate (n-C16:1) in the cytosol. Lysophospholipase L1 (2-acylglycerophosphoglycerol, n-C16:1) (EC 3.1.1.5), encoded by SACOL_RS06735 or SACOL_RS09300.
- 1-Acyl-sn-glycero-3-phosphoglycerol (n-C18:0) + H2O => Glycerophosphoglycerol + H+ + octadecanoate (n-C18:0) in the cytosol. Lysophospholipase L1 (2-acylglycerophosphoglycerol, n-C18:0) (EC 3.1.1.5), encoded by SACOL_RS09300 or SACOL_RS06735.
- 1-Acyl-sn-glycero-3-phosphoglycerol (n-C18:1) + H2O => Glycerophosphoglycerol + H+ + octadecenoate (n-C18:1) in the cytosol. Lysophospholipase L1 (2-acylglycerophosphoglycerol, n-C18:1) (EC 3.1.1.5), encoded by SACOL_RS06735 or SACOL_RS09300.
- 2-dodecanoyl-sn-glycerol 3-phosphate + H2O => laurate + Glycerol 3-phosphate + 2 H+ in the cytosol. Lysophospholipase L2 (2-acylglycerophosphotidate, n-C12:0) (EC 3.1.1.5), encoded by SACOL_RS06735 or SACOL_RS09300.
- 2-tetradecanoyl-sn-glycerol 3-phosphate + H2O => Glycerol 3-phosphate + 2 H+ + tetradecanoate (n-C14:0) in the cytosol. Lysophospholipase L2 (2-acylglycerophosphotidate, n-C14:0) (EC 3.1.1.5), encoded by SACOL_RS06735 or SACOL_RS09300.
- 2-tetradec-7-enoyl-sn-glycerol 3-phosphate + H2O => Glycerol 3-phosphate + 2 H+ + tetradecenoate (n-C14:1) in the cytosol. Lysophospholipase L2 (2-acylglycerophosphotidate, n-C14:1) (EC 3.1.1.5), encoded by SACOL_RS06735 or SACOL_RS09300.
- 2-hexadecanoyl-sn-glycerol 3-phosphate + H2O => Glycerol 3-phosphate + 2 H+ + Hexadecanoate (n-C16:0) in the cytosol. Lysophospholipase L2 (2-acylglycerophosphotidate, n-C16:0) (EC 3.1.1.5), encoded by SACOL_RS09300 or SACOL_RS06735.
- 2-hexadec-9-enoyl-sn-glycerol 3-phosphate + H2O => Glycerol 3-phosphate + 2 H+ + Hexadecenoate (n-C16:1) in the cytosol. Lysophospholipase L2 (2-acylglycerophosphotidate, n-C16:1) (EC 3.1.1.5), encoded by SACOL_RS06735 or SACOL_RS09300.
- 2-octadecanoyl-sn-glycerol 3-phosphate + H2O => Glycerol 3-phosphate + 2 H+ + octadecanoate (n-C18:0) in the cytosol. Lysophospholipase L2 (2-acylglycerophosphotidate, n-C18:0) (EC 3.1.1.5), encoded by SACOL_RS09300 or SACOL_RS06735.
- 2-octadec-11-enoyl-sn-glycerol 3-phosphate + H2O => Glycerol 3-phosphate + 2 H+ + octadecenoate (n-C18:1) in the cytosol. Lysophospholipase L2 (2-acylglycerophosphotidate, n-C18:1) (EC 3.1.1.5), encoded by SACOL_RS09300 or SACOL_RS06735.
- 2-Acyl-sn-glycero-3-phosphoethanolamine (n-C12:0) + H2O => laurate + sn-Glycero-3-phosphoethanolamine + H+ in the cytosol. Lysophospholipase L2 (2-acylglycerophosphoethanolamine, n-C12:0) (EC 3.1.1.5), encoded by SACOL_RS06735 or SACOL_RS09300.
- 2-Acyl-sn-glycero-3-phosphoethanolamine (n-C14:0) + H2O => sn-Glycero-3-phosphoethanolamine + H+ + tetradecanoate (n-C14:0) in the cytosol. Lysophospholipase L2 (2-acylglycerophosphoethanolamine, n-C14:0) (EC 3.1.1.5), encoded by SACOL_RS06735 or SACOL_RS09300.
- 2-Acyl-sn-glycero-3-phosphoethanolamine (n-C14:1) + H2O => sn-Glycero-3-phosphoethanolamine + H+ + tetradecenoate (n-C14:1) in the cytosol. Lysophospholipase L2 (2-acylglycerophosphoethanolamine, n-C14:1) (EC 3.1.1.5), encoded by SACOL_RS06735 or SACOL_RS09300.
- 2-Acyl-sn-glycero-3-phosphoethanolamine (n-C16:0) + H2O => sn-Glycero-3-phosphoethanolamine + H+ + Hexadecanoate (n-C16:0) in the cytosol. Lysophospholipase L2 (2-acylglycerophosphoethanolamine, n-C16:0) (EC 3.1.1.5), encoded by SACOL_RS09300 or SACOL_RS06735.
- 2-Acyl-sn-glycero-3-phosphoethanolamine (n-C16:1) + H2O => sn-Glycero-3-phosphoethanolamine + H+ + Hexadecenoate (n-C16:1) in the cytosol. Lysophospholipase L2 (2-acylglycerophosphoethanolamine, n-C16:1) (EC 3.1.1.5), encoded by SACOL_RS09300 or SACOL_RS06735.
- 2-Acyl-sn-glycero-3-phosphoethanolamine (n-C18:0) + H2O => sn-Glycero-3-phosphoethanolamine + H+ + octadecanoate (n-C18:0) in the cytosol. Lysophospholipase L2 (2-acylglycerophosphoethanolamine, n-C18:0) (EC 3.1.1.5), encoded by SACOL_RS09300 or SACOL_RS06735.
- 2-Acyl-sn-glycero-3-phosphoethanolamine (n-C18:1) + H2O => sn-Glycero-3-phosphoethanolamine + H+ + octadecenoate (n-C18:1) in the cytosol. Lysophospholipase L2 (2-acylglycerophosphoethanolamine, n-C18:1) (EC 3.1.1.5), encoded by SACOL_RS09300 or SACOL_RS06735.
- 2-Acyl-sn-glycero-3-phosphoglycerol (n-C12:0) + H2O => laurate + Glycerophosphoglycerol + H+ in the cytosol. Lysophospholipase L2 (2-acylglycerophosphoglycerol, n-C12:0) (EC 3.1.1.5), encoded by SACOL_RS06735 or SACOL_RS09300.
- 2-Acyl-sn-glycero-3-phosphoglycerol (n-C14:0) + H2O => Glycerophosphoglycerol + H+ + tetradecanoate (n-C14:0) in the cytosol. Lysophospholipase L2 (2-acylglycerophosphoglycerol, n-C14:0) (EC 3.1.1.5), encoded by SACOL_RS09300 or SACOL_RS06735.
- 2-Acyl-sn-glycero-3-phosphoglycerol (n-C14:1) + H2O => Glycerophosphoglycerol + H+ + tetradecenoate (n-C14:1) in the cytosol. Lysophospholipase L2 (2-acylglycerophosphoglycerol, n-C14:1) (EC 3.1.1.5), encoded by SACOL_RS06735 or SACOL_RS09300.
- 2-Acyl-sn-glycero-3-phosphoglycerol (n-C16:0) + H2O => Glycerophosphoglycerol + H+ + Hexadecanoate (n-C16:0) in the cytosol. Lysophospholipase L2 (2-acylglycerophosphoglycerol, n-C16:0) (EC 3.1.1.5), encoded by SACOL_RS09300 or SACOL_RS06735.
- 2-Acyl-sn-glycero-3-phosphoglycerol (n-C16:1) + H2O => Glycerophosphoglycerol + H+ + Hexadecenoate (n-C16:1) in the cytosol. Lysophospholipase L2 (2-acylglycerophosphoglycerol, n-C16:1) (EC 3.1.1.5), encoded by SACOL_RS06735 or SACOL_RS09300.
- 2-Acyl-sn-glycero-3-phosphoglycerol (n-C18:0) + H2O => Glycerophosphoglycerol + H+ + octadecanoate (n-C18:0) in the cytosol. Lysophospholipase L2 (2-acylglycerophosphoglycerol, n-C18:0) (EC 3.1.1.5), encoded by SACOL_RS09300 or SACOL_RS06735.
- 2-Acyl-sn-glycero-3-phosphoglycerol (n-C18:1) + H2O => Glycerophosphoglycerol + H+ + octadecenoate (n-C18:1) in the cytosol. Lysophospholipase L2 (2-acylglycerophosphoglycerol, n-C18:1) (EC 3.1.1.5), encoded by SACOL_RS06735 or SACOL_RS09300.